189518.3 (emmamglass/PATHGENN): Pentose and glucuronate interconversions
Organism: Leptospira interrogans serovar Lai str. 56601
3 reactions and 4 genes.
The model file names no subsystems; reactions are grouped by the subsystem or pathway that their identifiers have in BiGG, VMH, KEGG or MetaCyc, so a group may be only a fragment of its pathway.
Gene identifiers with a prefix, such as sld:T261_0279, appear to be sequence matches in KEGG and can belong to other species.

1. 2,5-dioxopentanoate:NADP+ 5-oxidoreductase (rxn00196_c), EC 1.2.1.26, 1.2.1.3
   2,5-Dioxopentanoate + H2O + NADP <=> NADPH + 2-Oxoglutarate + 2 H+  (cytosol)
   Genes: sld:T261_0279 or lil:LA_0869

2. D-Altronate:NAD+ 3-oxidoreductase (rxn01857_c), EC 1.1.1.58
   D-Altronate + NAD <=> D-Tagaturonate + NADH + H+  (cytosol)
   Genes: sbu:SpiBuddy_3010

3. GALU (rxn38117_c), EC 2.7.7.9
   UTP + Glucose-1-phosphate <=> PPi + UDP-glucose  (cytosol)
   Genes: lis:LIL_20213

Genes: sld:T261_0279, lil:LA_0869, sbu:SpiBuddy_3010, lis:LIL_20213